Amino sugar and nucleotide sugar metabolism in Oxalobacter formigenes 1 (metagenomic species pangenome msp_1019)
Subsystem of Gut microbiome atlas model msp_1019, a genome-scale metabolic model of Oxalobacter formigenes 1 (metagenomic species pangenome msp_1019). It holds 10 reactions.
The model file names no subsystems; reactions are grouped by the subsystem or pathway that their identifiers have in BiGG, VMH, KEGG or MetaCyc, so a group may be only a fragment of its pathway.

- H2O + Chitobiose => 2 N-Acetyl-D-glucosamine in the cytosol. Hexosaminidase (EC 3.2.1.52), no gene assigned.
- D-Glucosamine1-phosphate <=> D-Glucosamine phosphate in the cytosol. D-Glucosamine 1-phosphate 1,6-phosphomutase (EC 5.4.2.10, 5.4.2.2), no gene assigned.
- NADH + H+ + CDP-4-dehydro-6-deoxy-D-glucose => H2O + NAD + CDP-4-dehydro-3,6-dideoxy-D-glucose in the cytosol. CDP-4-dehydro-3,6-dideoxy-D-glucose:NAD+ 3-oxydoreductase (EC 1.17.1.1), no gene assigned.
- NADPH + H+ + CDP-4-dehydro-6-deoxy-D-glucose => H2O + NADP + CDP-4-dehydro-3,6-dideoxy-D-glucose in the cytosol. CDP-4-dehydro-3,6-dideoxy-D-glucose:NADP+ 3-oxydoreductase (EC 1.17.1.1), no gene assigned.
- Acetyl-CoA + D-Glucosamine1-phosphate => CoA + H+ + N-Acetyl-D-glucosamine1-phosphate in the cytosol. Acetyl-CoA:D-glucosamine-1-phosphate N-acetyltransferase (EC 2.3.1.157, 2.3.1.4), no gene assigned.
- UTP + N-Acetyl-D-glucosamine1-phosphate <=> PPi + UDP-N-acetylglucosamine in the cytosol. UTP:N-acetyl-alpha-D-glucosamine-1-phosphate uridylyltransferase (EC 2.7.7.23), no gene assigned.
- UDP-N-acetylglucosamine <=> UDP-N-acetyl-D-galactosamine in the cytosol. UDP-N-acetyl-D-glucosamine 4-epimerase (EC 5.1.3.7), no gene assigned.
- UDP-N-acetylglucosamine + Phosphoenolpyruvate <=> Phosphate + H+ + UDP-N-acetylglucosamine enolpyruvate in the cytosol. Phosphoenolpyruvate:UDP-N-acetyl-D-glucosamine (EC 2.5.1.7), no gene assigned.
- NADH + H+ + UDP-N-acetylglucosamine enolpyruvate => NAD + UDP-MurNAc in the cytosol. UDP-N-acetylmuramate:NADP+ oxidoreductase (EC 1.1.1.158), no gene assigned.
- NADPH + H+ + UDP-N-acetylglucosamine enolpyruvate => NADP + UDP-MurNAc in the cytosol. UDP-N-acetylmuramate:NADP+ oxidoreductase (EC 1.1.1.158), no gene assigned.